Gut microbiome atlas model msp_1578c: Glycerolipid metabolism
Organism: Bacteroides oleiciplenus (metagenomic species pangenome msp_1578c)
10 reactions.
The model file names no subsystems; reactions are grouped by the subsystem or pathway that their identifiers have in BiGG, VMH, KEGG or MetaCyc, so a group may be only a fragment of its pathway.

1. Glycerol-3-phosphate phosphohydrolase (rxn00610), EC 3.1.3.21
   H2O + Glycerol-3-phosphate -> Phosphate + H+ + Glycerol  (cytosol)

2. Glycerol:NAD+ oxidoreductase (rxn00763), EC 1.1.1.1, 1.1.1.2, 1.1.1.21, 1.1.1.72
   NADH + H+ + D-Glyceraldehyde -> NAD + Glycerol  (cytosol)

3. Glycerol:NADP+ oxidoreductase (rxn00765), EC 1.1.1.1, 1.1.1.2, 1.1.1.21, 1.1.1.72
   NADPH + H+ + D-Glyceraldehyde -> NADP + Glycerol  (cytosol)

4. D-Glyceraldehyde:NAD+ oxidoreductase (rxn01286), EC 1.2.1.3
   H2O + NAD + D-Glyceraldehyde -> NADH + 2 H+ + Glycerate  (cytosol)

5. acyl-CoA:sn-glycerol-3-phosphate 1-O-acyltransferase (rxn05901), EC 2.3.1.15
   Glycerol-3-phosphate + Acyl-CoA -> CoA + 1-Acyl-sn-glycerol 3-phosphate  (cytosol)

6. 1-acylglycerol-3-phosphate O-acyltransferase (rxn06140), EC 2.3.1.51
   1-Acyl-sn-glycerol 3-phosphate + Acyl-CoA -> CoA + 1,2-diacyl-sn-glycerol 3-phosphate  (cytosol)

7. Phosphatidylglycerol:membrane-derived-oligosaccharide-D-glucose (rxn06850), EC 2.7.8.20
   Phosphatidylglycerol + Diglucosyl-diacylglycerol <-> 1,2-Diacyl-sn-glycerol + Glycerophosphoglycoglycerolipid  (cytosol)

8. ATP:1,2-diacylglycerol 3-phosphotransferase (rxn06139), EC 2.7.1.107
   ATP + 1,2-Diacyl-sn-glycerol -> ADP + 1,2-diacyl-sn-glycerol 3-phosphate  (cytosol)

9. UDP-sulfoquinovose:diacylglycerol alpha-D-sulfoquinovosyltransferase (rxn07172), EC 2.4.1.-
   UDP-6-sulfoquinovose + 1,2-Diacyl-sn-glycerol <-> UDP + SQDG  (cytosol)

10. Digalactosyl-diacylglycerol galactohydrolase (rxn11609), EC 3.2.1.22
   H2O + DGDG -> Galactose + MGDG  (cytosol)